Automatically generated model for Zebrafish-Skin-het - Zebrafish-Skin-het (SimonLammmm/ad-pd-retinoid): Terpenoid backbone biosynthesis
Organism: an organism or community that the file does not name
4 reactions.
The model file names no subsystems; reactions are grouped by the subsystem or pathway that their identifiers have in BiGG, VMH, KEGG or MetaCyc, so a group may be only a fragment of its pathway.

reaction | equation | compartment | EC | gene rule | PMID
ATP:(R)-5-diphosphomevalonate carboxy-lyase (adding ATP; isopentenyl-diphosphate-forming); [peroxisome] | ATP + R 5-Diphosphomevalonate C6H10O10P2 => ADP + Phosphate + CO2 + Isopentenyl diphosphate | peroxisomal matrix | 4.1.1.33 | - | -
Isopentenyl-diphosphate delta3-delta2-isomerase [peroxisome] | Isopentenyl diphosphate <=> Dimethylallyl diphosphate | peroxisomal matrix | 5.3.3.2 | - | -
Dimethylallyl-diphosphate:isopentenyl-diphosphate dimethylallyltranstransferase [peroxisome] | Isopentenyl diphosphate + Dimethylallyl diphosphate => Diphosphate + Geranyl diphosphate | peroxisomal matrix | 2.5.1.1 | - | -
Geranyl-diphosphate:isopentenyl-diphosphate geranyltrans-transferase [peroxisome] | Isopentenyl diphosphate [peroxisomal matrix] + Geranyl diphosphate [peroxisomal matrix] => Diphosphate [peroxisomal matrix] + Farnesyl diphosphate [membrane] | several | 2.5.1.1 | - | -